Lactobacillus plantarum UCMA 3037 (Tjmoutinho/Lactobacillus): beta-Alanine metabolism
Organism: Lactiplantibacillus plantarum UCMA 3037
4 reactions and 4 genes.
The model file names no subsystems; reactions are grouped by the subsystem or pathway that their identifiers have in BiGG, VMH, KEGG or MetaCyc, so a group may be only a fragment of its pathway.

- H2O + N-Acetyl-beta-alanine ⇌ Acetate + beta-Alanine in the cytosol. N-Acetyl-beta-alanine amidohydrolase (EC 3.5.1.21), encoded by 1284223_._3_._peg_._277.
- NADH + 2 H+ + beta-Alanine ⇌ H2O + NAD + 3-Aminopropanal in the cytosol. 3-aminopropanal:NAD+ oxidoreductase (EC 1.2.1.-, 1.2.1.19, 1.2.1.3), encoded by 1284223_._3_._peg_._2268.
- beta-Alanyl-CoA ⇌ NH3 + Acrylyl-CoA in the cytosol. beta-alanyl-CoA ammonia-lyase (acryloyl-CoA-forming) (EC 4.3.1.6), encoded by 1284223_._3_._peg_._1701.
- L-Aspartate + H+ → CO2 + beta-Alanine in the cytosol. L-aspartate 1-carboxy-lyase (beta-alanine-forming) (EC 4.1.1.11, 4.1.1.15), encoded by 1284223_._3_._peg_._1241.